Glutathione metabolism in Gardnerella vaginalis
Subsystem of 2702.482 (emmamglass/bacterialvaginosis_interactions), a genome-scale metabolic model of Gardnerella vaginalis. It holds 3 reactions and 2 genes.
The model file names no subsystems; reactions are grouped by the subsystem or pathway that their identifiers have in BiGG, VMH, KEGG or MetaCyc, so a group may be only a fragment of its pathway.
Gene identifiers with a prefix, such as dat:HRM2_06250, appear to be sequence matches in KEGG and can belong to other species.

1. S-adenosylmethioninamine:cadaverine 3-aminopropyltransferase, EC 2.5.1.16
   Cadaverine + S-Adenosylmethioninamine <=> Aminopropylcadaverine + H+ + 5-Methylthioadenosine  (cytosol)
   Genes: dat:HRM2_06250

2. Cytosol Aminopeptidase, EC 3.4.11.1, 3.4.11.2, 3.4.11.23
   R-S-Cysteinylglycine + H2O <=> R-S-Alanine + Glycine  (cytosol)
   Genes: gva:HMPREF0424_1149

3. L-cysteinylglycine dipeptidase, EC 3.4.11.1, 3.4.11.2, 3.4.11.23
   Cys-Gly + H2O <=> Glycine + L-Cysteine  (cytosol)
   Genes: gva:HMPREF0424_1149

Genes: dat:HRM2_06250, gva:HMPREF0424_1149